One subsystem of BOFsensitivity_Yl (jdtibochab/sensitivityAnalysis), a genome-scale metabolic model of Yarrowia lipolytica CLIB122: 7 reactions and 8 genes.

reaction | equation | compartment | EC | gene rule | PMID
sulfate adenylyltransferase | H+ + ATP + Sulfate -> Diphosphate + Adenosine 5'-phosphosulfate | cytosol | 2.7.7.4 | YALI0B08184g | -
adenylyl-sulfate kinase | ATP + Adenosine 5'-phosphosulfate -> H+ + ADP + 3'-Phosphoadenylyl sulfate | cytosol | 2.7.1.25 | YALI0E00418g | -
phosphoadenylyl-sulfate reductase (thioredoxin) | 3'-Phosphoadenylyl sulfate + Reduced thioredoxin -> 2 H+ + Adenosine 3',5'-bisphosphate + Oxidized thioredoxin + Sulfite | cytosol | 1.8.4.8 | YALI0F01496g and YALI0B08140g | -
3',5'-bisphosphate nucleotidase | H2O + Adenosine 3',5'-bisphosphate -> Phosphate + AMP | cytosol | 3.1.3.7, 3.1.3.97 | YALI0F27665g | -
sulfite reductase (NADPH2) | 5 H+ + 3 NADPH + Sulfite -> 3 H2O + 3 NADP+ + Hydrogen sulfide | cytosol | 1.8.1.2 | YALI0D11176g and YALI0E16368g | -
3'-Phospho-5'-adenylyl sulfate 3'-phosphohydrolase | H2O + 3'-Phosphoadenylyl sulfate -> Phosphate + Adenosine 5'-phosphosulfate | cytosol | - | YALI0F27665g | -
sulfate adenylyltransferase (ADP) | H+ + ADP + Sulfate -> Phosphate + Adenosine 5'-phosphosulfate | cytosol | 2.7.7.5 | YALI0F30349g | -

Genes: YALI0F27665g, YALI0E00418g, YALI0F01496g, YALI0B08140g, YALI0B08184g, YALI0F30349g, YALI0D11176g, YALI0E16368g

Subsystem: Sulfur metabolism